# Cardiolipin Biosynthesis CL(i-12:0/i-12:0/16:0/25:0) (SMP0431048)

Organism: Mus musculus
Category: Metabolite Pathway / Metabolic

## Description
Cardiolipin (CL) is an important component of the inner mitochondrial membrane where it constitutes about 20% of the total lipid composition. It is essential for the optimal function of numerous enzymes that are involved in mitochondrial energy metabolism (Wikipedia). Cardiolipin biosynthesis occurs mainly in the mitochondria, but there also exists an alternative synthesis route for CDP-diacylglycerol that takes place in the endoplasmic reticulum. This second route may supplement this pathway. All membrane-localized enzymes are coloured dark green in the image. First, dihydroxyacetone phosphate (or glycerone phosphate) from glycolysis is used by the cytosolic enzyme glycerol-3-phosphate dehydrogenase [NAD(+)] to synthesize sn-glycerol 3-phosphate. Second, the mitochondrial outer membrane enzyme glycerol-3-phosphate acyltransferase esterifies an acyl-group to the sn-1 position of sn-glycerol 3-phosphate to form 1-acyl-sn-glycerol 3-phosphate (lysophosphatidic acid or LPA). Third, the enzyme 1-acyl-sn-glycerol-3-phosphate acyltransferase converts LPA into phosphatidic acid (PA or 1,2-diacyl-sn-glycerol 3-phosphate) by esterifying an acyl-group to the sn-2 position of the glycerol backbone. PA is then transferred to the inner mitochondrial membrane to continue cardiolipin synthesis. Fourth, magnesium-dependent phosphatidate cytidylyltransferase catalyzes the conversion of PA into CDP-diacylglycerol. Fifth, CDP-diacylglycerol--glycerol-3-phosphate 3-phosphatidyltransferase synthesizes phosphatidylglycerophosphate (PGP). Sixth, phosphatidylglycerophosphatase and protein-tyrosine phosphatase dephosphorylates PGP to form phosphatidylglycerol (PG). Last, cardiolipin synthase catalyzes the synthesis of cardiolipin by transferring a phosphatidyl group from a second CDP-diacylglycerol to PG. It requires a divalent metal cation cofactor.

## Reactions among these elements
1. Dihydroxyacetone phosphate + NADH => Glycerol 3-phosphate + NAD; enzyme: Glycerol-3-phosphate dehydrogenase [NAD(+)], cytoplasmic (Gpd1)
2. Isododecanoyl-CoA + Glycerol 3-phosphate => Coenzyme A + LysoPA(i-12:0/0:0); enzyme: Glycerol-3-phosphate acyltransferase
3. LysoPA(i-12:0/0:0) + Isododecanoyl-CoA => PA(i-12:0/i-12:0) + Coenzyme A; enzyme: 1-Acyl-sn-glycerol-3-phosphate acyltransferase epsilon
4. Cytidine triphosphate + PA(i-12:0/i-12:0) => Pyrophosphate + CDP-DG(i-12:0/i-12:0); enzyme: Phosphatidate cytidylyltransferase 2
5. CDP-DG(i-12:0/i-12:0) + Glycerol 3-phosphate => PGP(i-12:0/i-12:0) + Cytidine monophosphate; enzyme: CDP-diacylglycerol--glycerol-3-phosphate 3-phosphatidyltransferase, mitochondrial

## Proteins
Glycerol-3-phosphate dehydrogenase [NAD(+)], cytoplasmic (Gpd1, P13707); Glycerol-3-phosphate dehydrogenase [NAD(+)], cytoplasmic (Gpd1, Q5DTS5); 1-Acyl-sn-glycerol-3-phosphate acyltransferase epsilon (Agpat5, Q9D1E8); 1-acyl-sn-glycerol-3-phosphate acyltransferase epsilon (Agpat5, Q8CGN6); Phosphatidate cytidylyltransferase 2 (Cds2, Q99L43); Phosphatidate cytidylyltransferase 2 (Cds2, Q6NSU1); CDP-diacylglycerol--glycerol-3-phosphate 3-phosphatidyltransferase, mitochondrial (Pgs1, Q8BHF7); CDP-diacylglycerol--glycerol-3-phosphate 3-phosphatidyltransferase, mitochondrial (Pgs1, Q8R4R7); Phosphatidylglycerophosphatase and protein-tyrosine phosphatase 1 (Ptpmt1, Q66GT5); Phosphatidylglycerophosphatase and protein-tyrosine phosphatase 1 (Ptpmt1, Q9D622); Glycerol-3-phosphate acyltransferase; Cardiolipin synthase

## Genes in the diagram
Gpam, Crls1

## Metabolites
CDP-DG(16:0/25:0); CDP-DG(i-12:0/i-12:0); Coenzyme A; Cytidine monophosphate; Cytidine triphosphate; Dihydroxyacetone phosphate; Glycerol 3-phosphate; Hydrogen Ion; Isododecanoyl-CoA; LysoPA(i-12:0/0:0); NAD; NADH; PA(i-12:0/i-12:0); PG(16:0/16:0); PGP(i-12:0/i-12:0); Phosphate; Pyrophosphate; Water

## References
PMID 3027100, PMID 3755721, PMID 3015943, PMID 1721057, PMID 16682971, PMID 16141072